One subsystem of Microcystis_aeruginosa_PCC_7005_net_KBase_model (jackmeersman/ComputationalBiologyResearch), a genome-scale metabolic model of Microcystis aeruginosa PCC 7005: 14 reactions and 11 genes.
The model file names no subsystems; reactions are grouped by the subsystem or pathway that their identifiers have in BiGG, VMH, KEGG or MetaCyc, so a group may be only a fragment of its pathway.

1. dimethyallyl diphosphate:NADP+ oxidoreductase, EC 1.17.1.2
   NADPH + H+ + 1-Hydroxy-2-methyl-2-butenyl 4-diphosphate -> H2O + NADP + DMAPP  (cytosol_0)
   Genes: kb|g.215702.CDS.3405

2. Isopentenyl-diphosphate delta3-delta2-isomerase, EC 5.3.3.2
   Isopentenyldiphosphate <-> DMAPP  (cytosol_0)
   Genes: kb|g.215702.CDS.2596

3. Dimethylallyl-diphosphate:isopentenyl-diphosphate, EC 2.5.1.1
   Isopentenyldiphosphate + DMAPP -> PPi + H+ + Geranyldiphosphate  (cytosol_0)
   Genes: (kb|g.215702.CDS.3237) and (kb|g.215702.CDS.3237) and (kb|g.215702.CDS.3237) and (kb|g.215702.CDS.3237)

4. Geranyl-diphosphate:isopentenyl-diphosphate geranyltrans-transferase, EC 2.5.1.10
   Isopentenyldiphosphate + Geranyldiphosphate -> PPi + H+ + Farnesyldiphosphate  (cytosol_0)
   Genes: ((kb|g.215702.CDS.296)) or ((kb|g.215702.CDS.3237) and (kb|g.215702.CDS.3237) and (kb|g.215702.CDS.3237) and (kb|g.215702.CDS.3237)) or ((kb|g.215702.CDS.3237))

5. trans trans Farnesyl diphosphate isopentenyl diphosphate farnesyltranstransferase, EC 2.5.1.29
   Isopentenyldiphosphate + Farnesyldiphosphate -> PPi + H+ + Geranylgeranyl diphosphate  (cytosol_0)
   Genes: ((kb|g.215702.CDS.3237)) or ((kb|g.215702.CDS.296)) or ((kb|g.215702.CDS.3237)) or ((kb|g.215702.CDS.2405))

6. Undecaprenyl diphosphate synthase, EC 2.5.1.31
   8 Isopentenyldiphosphate + Farnesyldiphosphate <-> 8 PPi + 8 H+ + Bactoprenyl diphosphate  (cytosol_0)
   Genes: kb|g.215702.CDS.3099

7. 1-Deoxy-D-xylulose-5-phosphate isomeroreductase, EC 1.1.1.267
   NADP + 2-C-methyl-D-erythritol4-phosphate <-> NADPH + H+ + 1-deoxy-D-xylulose5-phosphate  (cytosol_0)
   Genes: kb|g.215702.CDS.1471

8. 1-hydroxy-2-methyl-2-(E)-butenyl 4-diphosphate reductase (dmpp), EC 1.17.1.2
   NADH + H+ + 1-Hydroxy-2-methyl-2-butenyl 4-diphosphate -> H2O + NAD + DMAPP  (cytosol_0)
   Genes: kb|g.215702.CDS.3405

9. ATP:(R)-mevalonate 5-phosphotransferase, EC 2.7.1.36
   ATP + Mevalonic acid <-> ADP + H+ + 5-phosphomevalonate  (cytosol_0)
   Genes: kb|g.215702.CDS.1492

10. isopentenyl diphosphate NAD oxidoreductase, EC 1.17.1.2
   NADH + H+ + 1-Hydroxy-2-methyl-2-butenyl 4-diphosphate -> H2O + NAD + Isopentenyldiphosphate  (cytosol_0)
   Genes: kb|g.215702.CDS.3405

11. CTP: 2-C-Methyl-D-erythritol 4-phosphate cytidylyltransferase, EC 2.7.7.60
   CTP + 2-C-methyl-D-erythritol4-phosphate <-> PPi + 4--cytidine5-diphospho-2-C-methyl-D-erythritol  (cytosol_0)
   Genes: kb|g.215702.CDS.4944

12. ATP 4 Cytidine 5 diphospho 2 C methyl D erythritol 2 phosphotransferase, EC 2.7.1.148
   ATP + 4--cytidine5-diphospho-2-C-methyl-D-erythritol <-> ADP + H+ + 2-phospho-4--cytidine5-diphospho-2-C-methyl-D-erythritol  (cytosol_0)
   Genes: kb|g.215702.CDS.314

13. 2 Phospho 4 cytidine 5 diphospho 2 C methyl D erythritol CMP lyase cyclizing, EC 4.6.1.12
   2-phospho-4--cytidine5-diphospho-2-C-methyl-D-erythritol <-> CMP + 2-C-methyl-D-erythritol2-4-cyclodiphosphate  (cytosol_0)
   Genes: kb|g.215702.CDS.151

14. isopentenyl-diphosphate:NAD(P)+ oxidoreductase, EC 1.17.1.2
   NADPH + H+ + 1-Hydroxy-2-methyl-2-butenyl 4-diphosphate -> H2O + NADP + Isopentenyldiphosphate  (cytosol_0)
   Genes: kb|g.215702.CDS.3405

Genes: kb|g.215702.CDS.3405, kb|g.215702.CDS.3237, kb|g.215702.CDS.296, kb|g.215702.CDS.2405, kb|g.215702.CDS.1471, kb|g.215702.CDS.2596, kb|g.215702.CDS.151, kb|g.215702.CDS.314, kb|g.215702.CDS.1492, kb|g.215702.CDS.4944, kb|g.215702.CDS.3099

Subsystem: Terpenoid backbone biosynthesis